A KEGG organism pathway
Organism: Buchnera aphidicola G002 (Myzus persicae) (Prokaryotes > Bacteria > Enterobacteria > Buchnera)
Genes are placed on KEGG's reference pathway by orthology. The organism may not use every step.

Reaction sequence 1 (genes listed for only part of it):
Step 1: Tetrahydrofolate <=> 5,10-Methylenetetrahydrofolate. 5,10-Methylenetetrahydrofolate + Glycine + H2O <=> Tetrahydrofolate + L-Serine (R00945, EC 2.1.2.1). Catalysed by glycine hydroxymethyltransferase: glya (BUMPG002_CDS00309).
Step 2: 5,10-Methylenetetrahydrofolate <=> 5,10-Methenyltetrahydrofolate. 5,10-Methylenetetrahydrofolate + NADP+ <=> 5,10-Methenyltetrahydrofolate + NADPH (R01220, EC 1.5.1.5). Catalysed by methylenetetrahydrofolate dehydrogenase (NADP+) / methenyltetrahydrofolate cyclohydrolase: fold (BUMPG002_CDS00113).
Step 3: 5,10-Methenyltetrahydrofolate <=> 10-Formyltetrahydrofolate. 5,10-Methenyltetrahydrofolate + H2O <=> 10-Formyltetrahydrofolate + H+ (R01655, EC 3.5.4.9). Catalysed by methylenetetrahydrofolate dehydrogenase (NADP+) / methenyltetrahydrofolate cyclohydrolase: fold.
Step 4: 10-Formyltetrahydrofolate <=> Tetrahydrofolate. Reaction R00943. No gene is listed for this step.

Further reactions:
* 5,10-Methylenetetrahydrofolate <=> Dihydrofolate. dUMP + 5,10-Methylenetetrahydrofolate <=> Dihydrofolate + dTMP (R02101, EC 2.1.1.45). Catalysed by thymidylate synthase: thya (BUMPG002_CDS00159).
* Dihydrofolate <=> Tetrahydrofolate. Tetrahydrofolate + NAD+ <=> Dihydrofolate + NADH + H+ (R00936, EC 1.5.1.3). Catalysed by dihydrofolate reductase: fola (BUMPG002_CDS00453).
* Dihydrofolate <=> Tetrahydrofolate. Tetrahydrofolate + NADP+ <=> Dihydrofolate + NADPH + H+ (R00939, EC 1.5.1.3). Catalysed by dihydrofolate reductase: fola.
* 5,10-Methylenetetrahydrofolate => 5-Methyltetrahydrofolate. 5-Methyltetrahydrofolate + NAD+ <=> 5,10-Methylenetetrahydrofolate + NADH + H+ (R07168, EC 1.5.1.54). Catalysed by methylenetetrahydrofolate reductase (NADH): metf (BUMPG002_CDS00545).
* Folinic acid => 5,10-Methenyltetrahydrofolate. ATP + Folinic acid + H+ <=> ADP + Orthophosphate + 5,10-Methenyltetrahydrofolate (R02301, EC 6.3.3.2). Catalysed by 5-formyltetrahydrofolate cyclo-ligase: ygfa (BUMPG002_CDS00188).
* 10-Formyltetrahydrofolate => Tetrahydrofolate. L-Methionyl-tRNA + 10-Formyltetrahydrofolate <=> Tetrahydrofolate + N-Formylmethionyl-tRNA (R03940, EC 2.1.2.9). Catalysed by methionyl-tRNA formyltransferase: fmt (BUMPG002_CDS00105).
* 10-Formyltetrahydrofolate <=> Tetrahydrofolate. 10-Formyltetrahydrofolate + 1-(5'-Phosphoribosyl)-5-amino-4-imidazolecarboxamide <=> Tetrahydrofolate + 1-(5'-Phosphoribosyl)-5-formamido-4-imidazolecarboxamide (R04560, EC 2.1.2.3). Catalysed by phosphoribosylaminoimidazolecarboxamide formyltransferase / IMP cyclohydrolase: purh (BUMPG002_CDS00556).
* Folate => Tetrahydrofolate. Tetrahydrofolate + 2 NAD+ <=> Folate + 2 NADH + 2 H+ (R00937, EC 1.5.1.3). Catalysed by dihydrofolate reductase: fola.
* Folate => Tetrahydrofolate. Tetrahydrofolate + 2 NADP+ <=> Folate + 2 NADPH + 2 H+ (R00940, EC 1.5.1.3). Catalysed by dihydrofolate reductase: fola.
* Folate <=> Dihydrofolate. Dihydrofolate + NAD+ <=> Folate + NADH + H+ (R02235, EC 1.5.1.3). Catalysed by dihydrofolate reductase: fola.
* Folate <=> Dihydrofolate. Dihydrofolate + NADP+ <=> Folate + NADPH + H+ (R02236, EC 1.5.1.3). Catalysed by dihydrofolate reductase: fola.

Name of this pathway: One carbon pool by folate - Buchnera aphidicola G002 (Myzus persicae)
KEGG pathway bapg00670
Class: Metabolism > Metabolism of cofactors and vitamins
